One subsystem of filtered-Reactions.tbl (DriesClose/Validation-PaRMMoSaHN), a genome-scale metabolic model of an organism or community that the file does not name: 23 reactions and 5 genes.

- H2O + NAD -> 2 H+ + AMP + Nicotinamide ribonucleotide in the cytosol. NAD+ phosphohydrolase (EC 3.6.1.23, 3.6.1.9, 3.6.1.19), encoded by MAHDIM_01495.
- H2O + FAD -> 2 H+ + AMP + FMN in the cytosol. FAD nucleotidohydrolase (EC 3.6.1.23, 3.6.1.9, 3.6.1.19), encoded by MAHDIM_01495.
- 5-10-Methylenetetrahydrofolate + dUMP + FMNH2 <-> H+ + FMN + Tetrahydrofolate + dTMP in the cytosol. TMDSf (EC 2.1.1.45), encoded by MAHDIM_08370.
- H+ + ATP + dTMP <-> ADP + dTDP in the cytosol. ATP:dTMP phosphotransferase (EC 2.7.4.12, 2.7.4.13, 2.7.4.9), encoded by MAHDIM_02620 or MAHDIM_11015.
- H2O + UDP-glucose -> 2 H+ + UMP + Glucose-1-phosphate in the cytosol. UDP-glucose glucophosphohydrolase (EC 3.6.1.23, 3.6.1.9, 3.6.1.19), encoded by MAHDIM_01495.
- H2O + GTP -> PPi + 2 H+ + GMP in the cytosol. GTP diphosphohydrolase (diphosphate-forming) (EC 3.6.1.23, 3.6.1.9, 3.6.1.19), encoded by MAHDIM_01495.
- H2O + 3-phosphoadenylylsulfate -> 2 H+ + Adenosine 3-5-bisphosphate + Sulfate in the cytosol. 3'-phosphoadenylyl-sulfate sulfohydrolase (EC 3.6.1.23, 3.6.1.9, 3.6.1.19), encoded by MAHDIM_01495.
- H2O + UTP -> PPi + 2 H+ + UMP in the cytosol. Uridine triphosphate pyrophosphohydrolase (EC 3.6.1.23, 3.6.1.9, 3.6.1.19), encoded by MAHDIM_01495.
- H2O + ITP -> PPi + 2 H+ + IMP in the cytosol. Inosine 5'-triphosphate pyrophosphohydrolase (EC 3.6.1.23, 3.6.1.9, 3.6.1.19), encoded by MAHDIM_01495.
- H2O + XTP -> PPi + 2 H+ + XMP in the cytosol. XTP pyrophosphohydrolase (EC 3.6.1.23, 3.6.1.9, 3.6.1.19), encoded by MAHDIM_01495.
- H2O + Deamido-NAD -> 2 H+ + AMP + Nicotinate ribonucleotide in the cytosol. Deamino-NAD+ nucleotidohydrolase (EC 3.6.1.23, 3.6.1.9, 3.6.1.19), encoded by MAHDIM_01495.
- H2O + Dephospho-CoA -> 2 H+ + AMP + Phosphopantetheine in the cytosol. Dephospho-CoA nucleotidohydrolase (EC 3.6.1.23, 3.6.1.9, 3.6.1.19), encoded by MAHDIM_01495.
- H2O + dITP -> PPi + 2 H+ + dIMP in the cytosol. 2'-Deoxyinosine-5'-triphosphate pyrophosphohydrolase (EC 3.6.1.23, 3.6.1.9, 3.6.1.19), encoded by MAHDIM_01495.
- H2O + Dinucleotide -> 2 Mononucleotide in the cytosol. Dinucleotide nucleotidohydrolase (EC 3.6.1.23, 3.6.1.9, 3.6.1.19), encoded by MAHDIM_01495.
- H2O + 6-Thioinosine-5'-triphosphate -> PPi + H+ + 6-Thioinosine 5'-monophosphate in the cytosol. inosine triphosphate pyrophosphatase (EC 3.6.1.23, 3.6.1.9, 3.6.1.19), encoded by MAHDIM_01495.
- H+ + ATP + Formate -> H2O + CO2 + dATP in the cytosol. Anaerobic Adenosine desoxribonucleotide-triphosphate reductase (EC 1.1.98.6), encoded by MAHDIM_01990.
- H+ + Formate + CTP -> H2O + CO2 + dCTP in the cytosol. Anaerobic Cytosine desoxribonucleotide-triphosphate reductase (EC 1.1.98.6), encoded by MAHDIM_01990.
- H+ + Formate + GTP -> H2O + CO2 + dGTP in the cytosol. Anaerobic Guanine desoxribonucleotide-triphosphate reductase (EC 1.1.98.6), encoded by MAHDIM_01990.
- H2O + dGTP -> PPi + 2 H+ + dGMP in the cytosol. 2'-Deoxyguanosine 5'-triphosphate diphosphohydrolase (EC 3.6.1.23, 3.6.1.9, 3.6.1.19), encoded by MAHDIM_01495.
- H+ + UTP + Formate -> H2O + CO2 + dUTP in the cytosol. Anaerobic Uridine desoxribonucleotide-triphosphate reductase (EC 1.1.98.6), encoded by MAHDIM_01990.
- H2O + dUTP -> PPi + 2 H+ + dUMP in the cytosol. dUTP nucleotidohydrolase (EC 3.6.1.23, 3.6.1.9, 3.6.1.19), encoded by MAHDIM_01495.
- H+ + ATP + dUMP <-> ADP + dUDP in the cytosol. ATP:dUMP phosphotransferase (EC 2.7.4.12, 2.7.4.13, 2.7.4.9), encoded by MAHDIM_02620.
- 5-10-Methylenetetrahydrofolate + dUMP -> Dihydrofolate + dTMP in the cytosol. 5,10-Methylenetetrahydrofolate:dUMP C-methyltransferase (EC 2.1.1.45), encoded by MAHDIM_08370.

Subsystem: pyrimidine deoxyribonucleotides de novo biosynthesis II